Pathway: Biosynthesis of cofactors - Cytobacillus solani (part 1 of 2)
KEGG pathway csoa01240
Organism: Cytobacillus solani (Prokaryotes > Bacteria > Bacilli > Cytobacillus)
Derived from the reference map by orthology, which does not show that the pathway is active here.
Only part of this genome's gene assignments is listed here.
Class: Pathway map

## Riboflavin biosynthesis, plants and bacteria, GTP => riboflavin/FMN/FAD (module M00125, complete in this genome)
Step 1: GTP => 2,5-Diamino-6-(5-phospho-D-ribosylamino)pyrimidin-4(3H)-one. GTP + 4 H2O <=> Formate + 2,5-Diamino-6-(5-phospho-D-ribosylamino)pyrimidin-4(3H)-one + 2 Orthophosphate (R00425, EC 3.5.4.25). Catalysed by 3,4-dihydroxy 2-butanone 4-phosphate synthase / GTP cyclohydrolase II: LIS82_17145.
Step 2: 2,5-Diamino-6-(5-phospho-D-ribosylamino)pyrimidin-4(3H)-one => 5-Amino-6-(5'-phosphoribosylamino)uracil. 2,5-Diamino-6-(5-phospho-D-ribosylamino)pyrimidin-4(3H)-one + H2O <=> 5-Amino-6-(5'-phosphoribosylamino)uracil + Ammonia (R03459, EC 3.5.4.26). Catalysed by diaminohydroxyphosphoribosylaminopyrimidine deaminase / 5-amino-6-(5-phosphoribosylamino)uracil reductase: ribD (LIS82_17155).
Step 3: 5-Amino-6-(5'-phosphoribosylamino)uracil => 5-Amino-6-(5'-phospho-D-ribitylamino)uracil. 5-Amino-6-(5'-phospho-D-ribitylamino)uracil + NADP+ <=> 5-Amino-6-(5'-phosphoribosylamino)uracil + NADPH + H+ (R03458, EC 1.1.1.193). Catalysed by diaminohydroxyphosphoribosylaminopyrimidine deaminase / 5-amino-6-(5-phosphoribosylamino)uracil reductase: ribD.
Step 4: 5-Amino-6-(5'-phospho-D-ribitylamino)uracil => 5-Amino-6-(1-D-ribitylamino)uracil. 5-Amino-6-(5'-phospho-D-ribitylamino)uracil + H2O <=> 5-Amino-6-(1-D-ribitylamino)uracil + Orthophosphate (R07280, EC 3.1.3.104). Catalysed by 5-amino-6-(5-phospho-D-ribitylamino)uracil phosphatase: LIS82_09160.
Step 5: New starting compound: D-Ribulose 5-phosphate => L-3,4-Dihydroxybutan-2-one 4-phosphate. D-Ribulose 5-phosphate <=> L-3,4-Dihydroxybutan-2-one 4-phosphate + Formate (R07281, EC 4.1.99.12). Catalysed by 3,4-dihydroxy 2-butanone 4-phosphate synthase / GTP cyclohydrolase II: LIS82_17145.
Step 6: 5-Amino-6-(1-D-ribitylamino)uracil + L-3,4-Dihydroxybutan-2-one 4-phosphate => 6,7-Dimethyl-8-(D-ribityl)lumazine. 5-Amino-6-(1-D-ribitylamino)uracil + L-3,4-Dihydroxybutan-2-one 4-phosphate <=> 6,7-Dimethyl-8-(D-ribityl)lumazine + 2 H2O + Orthophosphate (R04457, EC 2.5.1.78). Catalysed by 6,7-dimethyl-8-ribityllumazine synthase: ribE (LIS82_17140).
Step 7: 6,7-Dimethyl-8-(D-ribityl)lumazine => Riboflavin. 2 6,7-Dimethyl-8-(D-ribityl)lumazine <=> Riboflavin + 5-Amino-6-(1-D-ribitylamino)uracil (R00066, EC 2.5.1.9). Catalysed by riboflavin synthase: ribE (LIS82_17150).
Step 8: Riboflavin => FMN. ATP + Riboflavin <=> ADP + FMN (R00549, EC 2.7.1.26). Catalysed by riboflavin kinase / FMN adenylyltransferase: ribF (LIS82_11475).
Step 9: FMN => FAD. ATP + FMN <=> Diphosphate + FAD (R00161, EC 2.7.7.2). Catalysed by riboflavin kinase / FMN adenylyltransferase: ribF.

## Heme biosynthesis, bacteria, glutamyl-tRNA => coproporphyrin III => heme (module M00926, complete in this genome)
Step 1: L-Glutamyl-tRNA(Glu) => (S)-4-Amino-5-oxopentanoate. L-Glutamyl-tRNA(Glu) + NADPH + H+ <=> (S)-4-Amino-5-oxopentanoate + tRNA(Glu) + NADP+ (R04109, EC 1.2.1.70). Catalysed by glutamyl-tRNA reductase: hemA (LIS82_20375).
Step 2: (S)-4-Amino-5-oxopentanoate => 5-Aminolevulinate. 5-Aminolevulinate <=> (S)-4-Amino-5-oxopentanoate (R02272, EC 5.4.3.8). Catalysed by glutamate-1-semialdehyde 2,1-aminomutase: LIS82_05535, hemL (LIS82_11810), hemL (LIS82_20350), hemL (LIS82_27005).
Step 3: 5-Aminolevulinate => Porphobilinogen. 2 5-Aminolevulinate <=> Porphobilinogen + 2 H2O (R00036, EC 4.2.1.24). Catalysed by porphobilinogen synthase: hemB (LIS82_20355).
Step 4: Porphobilinogen => Hydroxymethylbilane. 4 Porphobilinogen + H2O <=> Hydroxymethylbilane + 4 Ammonia (R00084, EC 2.5.1.61). Catalysed by hydroxymethylbilane synthase: hemC (LIS82_20365).
Step 5: Hydroxymethylbilane => Uroporphyrinogen III. Hydroxymethylbilane <=> Uroporphyrinogen III + H2O (R03165, EC 4.2.1.75). Catalysed by uroporphyrinogen-III synthase: LIS82_20360.
Step 6: Uroporphyrinogen III => Coproporphyrinogen III. Uroporphyrinogen III <=> Coproporphyrinogen III + 4 CO2 (R03197, EC 4.1.1.37). Catalysed by uroporphyrinogen decarboxylase: hemE (LIS82_08575).
Step 7: Coproporphyrinogen III => Coproporphyrin III. Coproporphyrinogen III + 3 Oxygen <=> Coproporphyrin III + 3 Hydrogen peroxide (R04178, EC 1.3.3.15). Catalysed by protoporphyrinogen/coproporphyrinogen III oxidase: hemG (LIS82_05325), hemY (LIS82_08585).
Step 8: Coproporphyrin III => Fe-coproporphyrin III. Fe-coproporphyrin III + 2 H+ <=> Coproporphyrin III + Fe2+ (R11329, EC 4.99.1.9). Catalysed by protoporphyrin/coproporphyrin ferrochelatase: hemH (LIS82_08580).
Step 9: Fe-coproporphyrin III => Heme. Fe-coproporphyrin III + 2 Hydrogen peroxide <=> Heme + 2 CO2 + 4 H2O (R11522, EC 1.3.98.5). Catalysed by hydrogen peroxide-dependent heme synthase: LIS82_25520.

## Tetrahydrofolate biosynthesis, GTP => THF (module M00126, complete in this genome)
Step 1: GTP => Formamidopyrimidine nucleoside triphosphate. GTP + H2O <=> Formamidopyrimidine nucleoside triphosphate (R00428, EC 3.5.4.16). Catalysed by GTP cyclohydrolase IA: folE (LIS82_18240).
Step 2: Formamidopyrimidine nucleoside triphosphate => 2,5-Diaminopyrimidine nucleoside triphosphate. Formamidopyrimidine nucleoside triphosphate + H2O <=> 2,5-Diaminopyrimidine nucleoside triphosphate + Formate (R05046, EC 3.5.4.16). Catalysed by GTP cyclohydrolase IA: folE.
Step 3: 2,5-Diaminopyrimidine nucleoside triphosphate <=> 2,5-Diamino-6-(5'-triphosphoryl-3',4'-trihydroxy-2'-oxopentyl)-amino-4-oxopyrimidine (R05048, EC 3.5.4.16). Catalysed by GTP cyclohydrolase IA: folE.
Step 4: 2,5-Diamino-6-(5'-triphosphoryl-3',4'-trihydroxy-2'-oxopentyl)-amino-4-oxopyrimidine => 7,8-Dihydroneopterin 3'-triphosphate. 7,8-Dihydroneopterin 3'-triphosphate + H2O <=> 2,5-Diamino-6-(5'-triphosphoryl-3',4'-trihydroxy-2'-oxopentyl)-amino-4-oxopyrimidine (R04639, EC 3.5.4.16). Catalysed by GTP cyclohydrolase IA: folE.
Step 5: 7,8-Dihydroneopterin 3'-triphosphate => Dihydroneopterin phosphate. Reaction R04638.
Step 6: Dihydroneopterin phosphate => 7,8-Dihydroneopterin. Reaction R04621.
* Alternative to steps 5-6: 7,8-Dihydroneopterin 3'-triphosphate => 7,8-Dihydroneopterin. 7,8-Dihydroneopterin 3'-triphosphate + 3 H2O <=> 7,8-Dihydroneopterin + 3 Orthophosphate (R04620, EC 3.1.3.1). Catalysed by alkaline phosphatase: LIS82_03605.
Step 7: 7,8-Dihydroneopterin => 6-(Hydroxymethyl)-7,8-dihydropterin. 7,8-Dihydroneopterin <=> Glycolaldehyde + 6-(Hydroxymethyl)-7,8-dihydropterin (R03504, EC 4.1.2.25). Catalysed by 7,8-dihydroneopterin aldolase/epimerase/oxygenase: folB (LIS82_00440).
Step 8: 6-(Hydroxymethyl)-7,8-dihydropterin => 6-Hydroxymethyl-7,8-dihydropterin diphosphate. ATP + 6-(Hydroxymethyl)-7,8-dihydropterin <=> AMP + 6-Hydroxymethyl-7,8-dihydropterin diphosphate (R03503, EC 2.7.6.3). Catalysed by 2-amino-4-hydroxy-6-hydroxymethyldihydropteridine diphosphokinase: folK (LIS82_00445).
Step 9: From the product of step 7: 6-(Hydroxymethyl)-7,8-dihydropterin => Dihydropteroate. 6-(Hydroxymethyl)-7,8-dihydropterin + 4-Aminobenzoate <=> Dihydropteroate + H2O (R03066, EC 2.5.1.15). Catalysed by dihydropteroate synthase: folP (LIS82_00435).
Step 10: From the product of step 8: 6-Hydroxymethyl-7,8-dihydropterin diphosphate => Dihydropteroate. 6-Hydroxymethyl-7,8-dihydropterin diphosphate + 4-Aminobenzoate <=> Diphosphate + Dihydropteroate (R03067, EC 2.5.1.15). Catalysed by dihydropteroate synthase: folP.
Step 11: Dihydropteroate => Dihydrofolate. ATP + Dihydropteroate + L-Glutamate <=> ADP + Orthophosphate + Dihydrofolate (R02237, EC 6.3.2.12, 6.3.2.17). Catalysed by dihydrofolate synthase / folylpolyglutamate synthase: LIS82_20325.
Step 12: Dihydrofolate <=> Tetrahydrofolate. Tetrahydrofolate + NAD+ <=> Dihydrofolate + NADH + H+ (R00936, EC 1.5.1.3). Catalysed by dihydrofolate reductase: LIS82_17565. Alternatively: Tetrahydrofolate + NADP+ <=> Dihydrofolate + NADPH + H+ (R00939, EC 1.5.1.3). Catalysed by dihydrofolate reductase: LIS82_17565.

## Pyrimidine ribonucleotide biosynthesis, UMP => UDP/UTP,CDP/CTP (module M00052, complete in this genome)
Step 1: UMP <=> UDP. ATP + UMP <=> ADP + UDP (R00158, EC 2.7.4.22). Catalysed by uridylate kinase: pyrH (LIS82_11395).
Step 2: UDP <=> UTP. ATP + UDP <=> ADP + UTP (R00156, EC 2.7.4.6). Catalysed by nucleoside-diphosphate kinase: ndk (LIS82_18215).
Step 3: UTP => CTP. ATP + UTP + Ammonia <=> ADP + Orthophosphate + CTP (R00571, EC 6.3.4.2). Catalysed by CTP synthase: LIS82_25395. Alternatively: ATP + UTP + L-Glutamine + H2O <=> ADP + Orthophosphate + CTP + L-Glutamate (R00573, EC 6.3.4.2). Catalysed by CTP synthase: LIS82_25395.
Step 4: CTP <=> CDP. ATP + CDP <=> ADP + CTP (R00570, EC 2.7.4.6). Catalysed by nucleoside-diphosphate kinase: ndk.

## Pantothenate biosynthesis, valine/L-aspartate => pantothenate (module M00119, complete in this genome)
Step 1: L-Valine <=> 3-Methyl-2-oxobutanoic acid. L-Valine + 2-Oxoglutarate <=> 3-Methyl-2-oxobutanoic acid + L-Glutamate (R01214, EC 2.6.1.42). Catalysed by branched-chain amino acid aminotransferase: LIS82_14055.
Step 2: 3-Methyl-2-oxobutanoic acid => 2-Dehydropantoate. 5,10-Methylenetetrahydrofolate + 3-Methyl-2-oxobutanoic acid + H2O <=> Tetrahydrofolate + 2-Dehydropantoate (R01226, EC 2.1.2.11). Catalysed by 3-methyl-2-oxobutanoate hydroxymethyltransferase: panB (LIS82_18060).
Step 3: 2-Dehydropantoate => (R)-Pantoate. (R)-Pantoate + NADP+ <=> 2-Dehydropantoate + NADPH + H+ (R02472, EC 1.1.1.169). Catalysed by 2-dehydropantoate 2-reductase: LIS82_01430, LIS82_25935.
Step 4: New starting compound: L-Aspartate => beta-Alanine. L-Aspartate <=> beta-Alanine + CO2 (R00489, EC 4.1.1.11). Catalysed by aspartate 1-decarboxylase: panD (LIS82_18050).
Step 5: (R)-Pantoate + beta-Alanine => Pantothenate. ATP + (R)-Pantoate + beta-Alanine <=> AMP + Diphosphate + Pantothenate (R02473, EC 6.3.2.1). Catalysed by pantoate--beta-alanine ligase: panC (LIS82_18055).

## Coenzyme A biosynthesis, pantothenate => CoA (module M00120, complete in this genome)
Step 1: Pantothenate => D-4'-Phosphopantothenate. ATP + Pantothenate <=> ADP + D-4'-Phosphopantothenate (R03018, EC 2.7.1.33). Catalysed by type III pantothenate kinase: LIS82_00400.
Step 2: D-4'-Phosphopantothenate => (R)-4'-Phosphopantothenoyl-L-cysteine. CTP + D-4'-Phosphopantothenate + L-Cysteine <=> CMP + Diphosphate + (R)-4'-Phosphopantothenoyl-L-cysteine (R04231, EC 6.3.2.5). Catalysed by phosphopantothenoylcysteine decarboxylase / phosphopantothenate---cysteine ligase: coaBC (LIS82_10980).
Step 3: (R)-4'-Phosphopantothenoyl-L-cysteine => Pantetheine 4'-phosphate. (R)-4'-Phosphopantothenoyl-L-cysteine <=> Pantetheine 4'-phosphate + CO2 (R03269, EC 4.1.1.36). Catalysed by phosphopantothenoylcysteine decarboxylase / phosphopantothenate---cysteine ligase: coaBC.
Step 4: Pantetheine 4'-phosphate => Dephospho-CoA. ATP + Pantetheine 4'-phosphate <=> Diphosphate + Dephospho-CoA (R03035, EC 2.7.7.3). Catalysed by pantetheine-phosphate adenylyltransferase: coaD (LIS82_10655).
Step 5: Dephospho-CoA => CoA. ATP + Dephospho-CoA <=> ADP + CoA (R00130, EC 2.7.1.24). Catalysed by dephospho-CoA kinase: coaE (LIS82_20795).

## Molybdenum cofactor biosynthesis, GTP => molybdenum cofactor (module M00880, complete in this genome)
Step 1: GTP => (8S)-3',8-Cyclo-7,8-dihydroguanosine 5'-triphosphate. GTP + S-Adenosyl-L-methionine + Reduced acceptor <=> (8S)-3',8-Cyclo-7,8-dihydroguanosine 5'-triphosphate + 5'-Deoxyadenosine + L-Methionine + Acceptor (R09394, EC 4.1.99.22). Catalysed by GTP 3',8-cyclase: moaA (LIS82_09215).
Step 2: (8S)-3',8-Cyclo-7,8-dihydroguanosine 5'-triphosphate => Precursor Z. (8S)-3',8-Cyclo-7,8-dihydroguanosine 5'-triphosphate + H2O <=> Precursor Z + Diphosphate (R11372, EC 4.6.1.17). Catalysed by cyclic pyranopterin monophosphate synthase: moaC (LIS82_02915).
Step 3: Precursor Z => Molybdopterin. Precursor Z + 2 Thiocarboxy-[sulfur-carrier protein] <=> Molybdopterin + 2 Sulfur-carrier protein (R09395, EC 2.8.1.12). Catalysed by molybdopterin synthase catalytic subunit: LIS82_25550.
Step 4: Molybdopterin => Adenylated molybdopterin. ATP + Molybdopterin <=> Diphosphate + Adenylated molybdopterin (R09726, EC 2.7.7.75). Catalysed by molybdopterin adenylyltransferase: LIS82_20965.
Step 5: Adenylated molybdopterin => Molybdoenzyme molybdenum cofactor. Adenylated molybdopterin + Molybdate <=> Molybdoenzyme molybdenum cofactor + AMP + H2O (R09735, EC 2.10.1.1). Catalysed by molybdopterin molybdotransferase: LIS82_09225, LIS82_25555, LIS82_25560.

## Adenine ribonucleotide biosynthesis, IMP => ADP,ATP (module M00049, complete in this genome)
Step 1: IMP => N6-(1,2-Dicarboxyethyl)-AMP. GTP + IMP + L-Aspartate <=> GDP + Orthophosphate + N6-(1,2-Dicarboxyethyl)-AMP (R01135, EC 6.3.4.4). Catalysed by adenylosuccinate synthase: LIS82_26525.
Step 2: N6-(1,2-Dicarboxyethyl)-AMP => AMP. N6-(1,2-Dicarboxyethyl)-AMP <=> Fumarate + AMP (R01083, EC 4.3.2.2). Catalysed by adenylosuccinate lyase: purB (LIS82_03220).
Step 3: AMP => ADP. ATP + AMP <=> 2 ADP (R00127, EC 2.7.4.3). Catalysed by adenylate kinase: LIS82_00805.
Step 4: ADP => ATP. ATP + NDP <=> ADP + Nucleoside triphosphate (R00331, EC 2.7.4.6). Catalysed by nucleoside-diphosphate kinase: ndk.

## C1-unit interconversion, prokaryotes (module M00140, complete in this genome)
Step 1: Tetrahydrofolate => 5,10-Methylenetetrahydrofolate. 5,10-Methylenetetrahydrofolate + Glycine + H2O <=> Tetrahydrofolate + L-Serine (R00945, EC 2.1.2.1). Catalysed by glycine hydroxymethyltransferase: LIS82_25280, LIS82_25335.
Step 2: 5,10-Methylenetetrahydrofolate <=> 5,10-Methenyltetrahydrofolate. 5,10-Methylenetetrahydrofolate + NADP+ <=> 5,10-Methenyltetrahydrofolate + NADPH (R01220, EC 1.5.1.5). Catalysed by methylenetetrahydrofolate dehydrogenase (NADP+) / methenyltetrahydrofolate cyclohydrolase: folD (LIS82_19010).
Step 3: 5,10-Methenyltetrahydrofolate <=> 10-Formyltetrahydrofolate. 5,10-Methenyltetrahydrofolate + H2O <=> 10-Formyltetrahydrofolate + H+ (R01655, EC 3.5.4.9). Catalysed by methylenetetrahydrofolate dehydrogenase (NADP+) / methenyltetrahydrofolate cyclohydrolase: folD.
Step 4: 10-Formyltetrahydrofolate => Tetrahydrofolate. Tetrahydrofolate + Formate + ATP <=> ADP + Orthophosphate + 10-Formyltetrahydrofolate (R00943, EC 6.3.4.3). Catalysed by formate--tetrahydrofolate ligase: LIS82_17685.

## Lipoic acid biosynthesis, animals and bacteria, octanoyl-ACP => dihydrolipoyl-H => dihydrolipoyl-E2 (module M00883, complete in this genome)
Step 1: Octanoyl-[acp] => [Glycine cleavage system H]-N6-octanoyl-L-lysine. Octanoyl-[acp] + Glycine cleavage system H <=> [Glycine cleavage system H]-N6-octanoyl-L-lysine + Acyl-carrier protein (R12428, EC 2.3.1.181). Catalysed by lipoyl(octanoyl) transferase: LIS82_19170.
Step 2: [Glycine cleavage system H]-N6-octanoyl-L-lysine => Dihydrolipoylprotein. [Glycine cleavage system H]-N6-octanoyl-L-lysine + [Fe-S] cluster scaffold protein carrying a [4Fe-4S]2+ cluster + 2 S-Adenosyl-L-methionine + 2 Reduced [2Fe-2S] ferredoxin + 8 H+ <=> Dihydrolipoylprotein + [Fe-S] cluster scaffold protein + 2 Hydrogen sulfide + 4 Fe2+ + 2 L-Methionine + 2 5'-Deoxyadenosine + 2 Oxidized [2Fe-2S] ferredoxin (R12424, EC 2.8.1.8). Catalysed by lipoyl synthase: lipA (LIS82_22755).
Step 3: Dihydrolipoylprotein => Enzyme N6-(dihydrolipoyl)lysine. Dihydrolipoylprotein + Lipoyl-carrier protein E2 <=> Glycine cleavage system H + Enzyme N6-(dihydrolipoyl)lysine (R12432, EC 2.3.1.204). Catalysed by lipoyl-[GcvH]:protein N-lipoyltransferase: LIS82_25510.

## Heme biosynthesis, plants and bacteria, glutamate => heme (module M00121, partly present)
Step 1: L-Glutamate => L-Glutamyl-tRNA(Glu). tRNA(Glu) + L-Glutamate + ATP <=> L-Glutamyl-tRNA(Glu) + Diphosphate + AMP (R05578, EC 6.1.1.24). Catalysed by nondiscriminating glutamyl-tRNA synthetase: gltX (LIS82_00585).
Step 2: L-Glutamyl-tRNA(Glu) => (S)-4-Amino-5-oxopentanoate. Reaction R04109 (hemA), as in step 1 of module M00926.
Step 3: (S)-4-Amino-5-oxopentanoate => 5-Aminolevulinate. Reaction R02272 (LIS82_05535, hemL), as in step 2 of module M00926.
Step 4: 5-Aminolevulinate => Porphobilinogen. Reaction R00036 (hemB), as in step 3 of module M00926.
Step 5: Porphobilinogen => Hydroxymethylbilane. Reaction R00084 (hemC), as in step 4 of module M00926.
Step 6: Hydroxymethylbilane => Uroporphyrinogen III. Reaction R03165 (LIS82_20360), as in step 5 of module M00926.
Step 7: Uroporphyrinogen III => Coproporphyrinogen III. Reaction R03197 (hemE), as in step 6 of module M00926.
Step 8: Coproporphyrinogen III => Protoporphyrinogen IX. Coproporphyrinogen III + 2 S-Adenosyl-L-methionine <=> Protoporphyrinogen IX + 2 CO2 + 2 L-Methionine + 2 5'-Deoxyadenosine (R06895, EC 1.3.98.3). Catalysed by oxygen-independent coproporphyrinogen III oxidase: LIS82_08415, hemW (LIS82_19700).
Step 9: Protoporphyrinogen IX => Protoporphyrin. Protoporphyrinogen IX + 3 Oxygen <=> Protoporphyrin + 3 Hydrogen peroxide (R03222, EC 1.3.3.4). Catalysed by protoporphyrinogen/coproporphyrinogen III oxidase: hemG, hemY.
Step 10: Protoporphyrin => Heme. Protoporphyrin + Fe2+ <=> Heme + 2 H+ (R00310, EC 4.98.1.1). Catalysed by protoporphyrin/coproporphyrin ferrochelatase: hemH.

## Menaquinone biosynthesis, chorismate (+ polyprenyl-PP) => menaquinol (module M00116, partly present)
Step 1: Chorismate <=> Isochorismate (R01717, EC 5.4.4.2). Catalysed by menaquinone-specific isochorismate synthase: LIS82_21675.
Step 2: Isochorismate => 2-Succinyl-5-enolpyruvyl-6-hydroxy-3-cyclohexene-1-carboxylate. Isochorismate + 2-Oxoglutarate <=> 2-Succinyl-5-enolpyruvyl-6-hydroxy-3-cyclohexene-1-carboxylate + CO2 (R08165, EC 2.2.1.9). Catalysed by 2-succinyl-5-enolpyruvyl-6-hydroxy-3-cyclohexene-1-carboxylate synthase: menD (LIS82_21670).
Step 3: 2-Succinyl-5-enolpyruvyl-6-hydroxy-3-cyclohexene-1-carboxylate => (1R,6R)-6-Hydroxy-2-succinylcyclohexa-2,4-diene-1-carboxylate. Reaction R08166.
Step 4: (1R,6R)-6-Hydroxy-2-succinylcyclohexa-2,4-diene-1-carboxylate => 2-Succinylbenzoate. 2-Succinylbenzoate + H2O <=> (1R,6R)-6-Hydroxy-2-succinylcyclohexa-2,4-diene-1-carboxylate (R04031, EC 4.2.1.113). Catalysed by o-succinylbenzoate synthase: menC (LIS82_14510), menC (LIS82_15360), menC (LIS82_24745).
Step 5: 2-Succinylbenzoate => 2-Succinylbenzoyl-CoA. ATP + 2-Succinylbenzoate + CoA <=> AMP + Diphosphate + 2-Succinylbenzoyl-CoA (R04030, EC 6.2.1.26). Catalysed by o-succinylbenzoate---CoA ligase: LIS82_21655.
Step 6: 2-Succinylbenzoyl-CoA => 1,4-Dihydroxy-2-naphthoyl-CoA. 2-Succinylbenzoyl-CoA <=> 1,4-Dihydroxy-2-naphthoyl-CoA + H2O (R07263, EC 4.1.3.36). Catalysed by naphthoate synthase: menB (LIS82_21660).
Step 7: 1,4-Dihydroxy-2-naphthoyl-CoA => 1,4-Dihydroxy-2-naphthoate. 1,4-Dihydroxy-2-naphthoyl-CoA + H2O <=> 1,4-Dihydroxy-2-naphthoate + CoA (R07262, EC 3.1.2.28). Catalysed by 1,4-dihydroxy-2-naphthoyl-CoA hydrolase: LIS82_22575.
Step 8: 1,4-Dihydroxy-2-naphthoate + all-trans-Polyprenyl diphosphate => Demethylmenaquinol. all-trans-Polyprenyl diphosphate + 1,4-Dihydroxy-2-naphthoate <=> Demethylmenaquinol + Diphosphate + CO2 (R10757, EC 2.5.1.74). Catalysed by 1,4-dihydroxy-2-naphthoate polyprenyltransferase: LIS82_21680.
Step 9: Demethylmenaquinol => Menaquinol. Demethylmenaquinol + S-Adenosyl-L-methionine <=> Menaquinol + S-Adenosyl-L-homocysteine (R09736, EC 2.1.1.163). Catalysed by demethylmenaquinone methyltransferase / 2-methoxy-6-polyprenyl-1,4-benzoquinol methylase: LIS82_18225.
